The Consensus Genome-Scale Metabolic Model of Yeast (hongzhonglu/digital_cell_course): Oxidative phosphorylation
Organism: Saccharomyces cerevisiae S288C
12 reactions and 55 genes.

- ADP [mitochondrion] + 3 H+ [cytoplasm] + phosphate [mitochondrion] => ATP [mitochondrion] + 2 H+ [mitochondrion] + H2O [mitochondrion]. ATP synthase (EC 3.6.3.14), encoded by ATP8 [Q0080] and ATP6 [Q0085] and OLI1 [Q0130] and ATP1 [YBL099W] and ATP3 [YBR039W] and ATP16 [YDL004W] and ATP5 [YDR298C] and ATP17 [YDR377W] and ATP2 [YJR121W] and ATP7 [YKL016C] and ATP14 [YLR295C] and ATP18 [YML081C-A] and ATP4 [YPL078C] and ATP15 [YPL271W] and TIM11 [YDR322C-A] and ATP20 [YPR020W] and ATP19 [YOL077W-A]. PMID 6223276, 10576729.
- diphosphate + H2O => H+ + 2 phosphate in the cytoplasm. inorganic diphosphatase (EC 3.6.1.1), encoded by IPP1 [YBR011C]. PMID 8224193.
- diphosphate + H2O => H+ + 2 phosphate in the mitochondrion. inorganic diphosphatase (EC 3.6.1.1), encoded by PPA2 [YMR267W]. PMID 1648084.
- H+ [cytoplasm] + NADH [cytoplasm] + ubiquinone-6 [mitochondrion] => NAD [cytoplasm] + ubiquinol-6 [mitochondrion]. NADH dehydrogenase, cytosolic/mitochondrial (EC 1.6.5.9), encoded by NDE2 [YDL085W] or NDE1 [YMR145C]. PMID 9733747.
- H+ + NADH + ubiquinone-6 => NAD + ubiquinol-6 in the mitochondrion. NADH:ubiquinone oxidoreductase (EC 1.6.5.9), encoded by NDI1 [YML120C].
- 2 ATP [cytoplasm] + H2O [cytoplasm] => 2 ADP [cytoplasm] + H+ [cytoplasm] + polyphosphate [vacuole]. polyphosphate polymerase, c (EC 2.7.4.1), encoded by VTC4 [YJL012C]. Volatile esters and polyphosphate curation (PR #337)
- H2O + polyphosphate <=> H+ + 2 phosphate in the vacuole. polyphosphate phosphohydrolase, v (EC 3.6.1.10, 3.6.1.11), encoded by PPX1 [YHR201C] or PPN1 [YDR452W]. Volatile esters and polyphosphate curation (PR #337)
- H2O + polyphosphate <=> H+ + 2 phosphate in the mitochondrion. polyphosphate phosphohydrolase, m (EC 3.6.1.10, 3.6.1.11), encoded by PPX1 [YHR201C] or PPN1 [YDR452W]. Volatile esters and polyphosphate curation (PR #337)
- H2O + polyphosphate <=> H+ + 2 phosphate in the nucleus. polyphosphate phosphohydrolase, n (EC 3.6.1.10, 3.6.1.11), encoded by PPX1 [YHR201C] or PPN1 [YDR452W]. Volatile esters and polyphosphate curation (PR #337)
- ferrocytochrome c [mitochondrion] + 1.266 H+ [mitochondrion] + 0.25 oxygen [mitochondrion] => ferricytochrome c [mitochondrion] + 0.633 H+ [cytoplasm] + 0.5 H2O [mitochondrion]. ferrocytochrome-c:oxygen oxidoreductase (EC 1.9.3.1), encoded by (COX1 [Q0045] and COX2 [Q0250] and COX3 [Q0275] and COX9 [YDL067C] and CYC7 [YEL039C] and COX4 [YGL187C] and COX13 [YGL191W] and COX6 [YHR051W] and COX5B [YIL111W] and COX12 [YLR038C] and COX8 [YLR395C] and COX7 [YMR256C]) or (COX1 [Q0045] and COX2 [Q0250] and COX3 [Q0275] and COX9 [YDL067C] and CYC7 [YEL039C] and COX4 [YGL187C] and COX13 [YGL191W] and COX6 [YHR051W] and COX12 [YLR038C] and COX8 [YLR395C] and COX7 [YMR256C] and COX5A [YNL052W]) or (COX1 [Q0045] and COX2 [Q0250] and COX3 [Q0275] and COX9 [YDL067C] and COX4 [YGL187C] and COX13 [YGL191W] and COX6 [YHR051W] and COX5B [YIL111W] and CYC1 [YJR048W] and COX12 [YLR038C] and COX8 [YLR395C] and COX7 [YMR256C]) or (COX1 [Q0045] and COX2 [Q0250] and COX3 [Q0275] and COX9 [YDL067C] and COX4 [YGL187C] and COX13 [YGL191W] and COX6 [YHR051W] and CYC1 [YJR048W] and COX12 [YLR038C] and COX8 [YLR395C] and COX7 [YMR256C] and COX5A [YNL052W]) or (COX1 [Q0045] and COX2 [Q0250] and COX3 [Q0275] and COX9 [YDL067C] and COX23 [YHR116W] and COX20 [YDR231C] and COX18 [YGR062C] and COX16 [YJL003W] and COX11 [YPL132W] and COX19 [YLL018C-A]). PMID 21964735. MetaNetX ID curated (PR #220)
- 2 ferricytochrome c [mitochondrion] + 1.266 H+ [mitochondrion] + ubiquinol-6 [mitochondrion] => 2 ferrocytochrome c [mitochondrion] + 2.532 H+ [cytoplasm] + ubiquinone-6 [mitochondrion]. ubiquinol:ferricytochrome c reductase (EC 1.10.2.2), encoded by (COB [Q0105] and COR1 [YBL045C] and QCR7 [YDR529C] and RIP1 [YEL024W] and CYC7 [YEL039C] and QCR6 [YFR033C] and QCR9 [YGR183C] and QCR10 [YHR001W-A] and QCR8 [YJL166W] and CYT1 [YOR065W] and QCR2 [YPR191W]) or (COB [Q0105] and COR1 [YBL045C] and QCR7 [YDR529C] and RIP1 [YEL024W] and QCR6 [YFR033C] and QCR9 [YGR183C] and QCR10 [YHR001W-A] and QCR8 [YJL166W] and CYC1 [YJR048W] and CYT1 [YOR065W] and QCR2 [YPR191W]).
- 2 ferricytochrome c [mitochondrion] + 2 thiosulfate [cytoplasm] <=> 2 ferrocytochrome c [mitochondrion] + tetrathionate [cytoplasm]. thiosulfate:ferricytochrome-c oxidoreductase (EC 1.8.2.2), no gene assigned. added after the Biolog update (PR #149); R00029;tetrathionate_S Source | MetaNetX ID curated (PR #220) | KEGG ID curated (PR #220) | model.S(2597,3743) curated (PR #222) | model.S(2598,3743) curated (PR #222)

Genes: ATP8, ATP6, OLI1, ATP1, ATP3, ATP16, ATP5, ATP17, ATP2, ATP7, ATP14, ATP18, ATP4, ATP15, TIM11, ATP20, ATP19, COX1, COX2, COX3, COX9, CYC7, COX4, COX13, COX6, COX5B, COX12, COX8, COX7, COX5A, CYC1, COX23, COX20, COX18, COX16, COX11, COX19, COB, COR1, QCR7, RIP1, QCR6, QCR9, QCR10, QCR8, CYT1, QCR2, IPP1, PPA2, NDE2, NDE1, NDI1, VTC4, PPX1, PPN1